Model Exported from COBRA Toolbox (ankueken/concordant_complexes): Shikimate pathway
Organism: Arabidopsis thaliana
7 reactions and 10 genes.

reaction | equation | compartment | EC | gene rule | PMID
DAHP synthase | H2O, water + Erythrose 4-phosphate + Phosphoenolpyruvate -> Orthophosphate + 3-Deoxy-D-arabino-heptulosonate-7-phosphate | unknownCompartment2 | 2.5.1.54 | gp_G@_ONE__G__TWO____TWO____FOUR____ONE____ZERO__ or gp_G@_FOUR__G__THREE____NINE____NINE____EIGHT____ZERO__ or gp_G@_FOUR__G__THREE____THREE____FIVE____ONE____ZERO__ | -
DHQ synthase | 3-Deoxy-D-arabino-heptulosonate-7-phosphate -> Orthophosphate + 3-Dehydroquinate | unknownCompartment2 | 4.2.3.4 | gp_G@_FIVE__G__SIX____SIX____ONE____TWO____ZERO__ | -
DHQ dehydratase | 3-Dehydroquinate -> H2O, water + 3-Dehydroshikimate | unknownCompartment2 | 4.2.1.10 | gp_G@_THREE__G__ZERO____SIX____THREE____FIVE____ZERO__ | -
SA dehydrogenase | H+, proton + NADPH + 3-Dehydroshikimate -> NADP+ + Shikimate | unknownCompartment2 | 1.1.1.25 | gp_G@_THREE__G__ZERO____SIX____THREE____FIVE____ZERO__ | -
SA kinase | ATP + Shikimate -> H+, proton + ADP + Shikimate 3-phosphate | unknownCompartment2 | 2.7.1.71 | gp_G@_TWO__G__TWO____ONE____NINE____FOUR____ZERO__ or gp_G@_FOUR__G__THREE____NINE____FIVE____FOUR____ZERO__ | -
EPSP synthase | Phosphoenolpyruvate + Shikimate 3-phosphate -> Orthophosphate + 5-Enolpyruvyl-shikimate-3-phosphate | unknownCompartment2 | 2.5.1.19 | gp_G@_TWO__G__FOUR____FIVE____THREE____ZERO____ZERO__ or gp_G@_ONE__G__FOUR____EIGHT____EIGHT____SIX____ZERO__ | -
CHR synthase | 5-Enolpyruvyl-shikimate-3-phosphate -> Orthophosphate + Chorismate | unknownCompartment2 | 4.2.3.5 | gp_G@_ONE__G__FOUR____EIGHT____EIGHT____FIVE____ZERO__ | -

Genes: gp_G@_ONE__G__TWO____TWO____FOUR____ONE____ZERO__, gp_G@_FOUR__G__THREE____NINE____NINE____EIGHT____ZERO__, gp_G@_FOUR__G__THREE____THREE____FIVE____ONE____ZERO__, gp_G@_FIVE__G__SIX____SIX____ONE____TWO____ZERO__, gp_G@_THREE__G__ZERO____SIX____THREE____FIVE____ZERO__, gp_G@_TWO__G__TWO____ONE____NINE____FOUR____ZERO__, gp_G@_FOUR__G__THREE____NINE____FIVE____FOUR____ZERO__, gp_G@_TWO__G__FOUR____FIVE____THREE____ZERO____ZERO__, gp_G@_ONE__G__FOUR____EIGHT____EIGHT____SIX____ZERO__, gp_G@_ONE__G__FOUR____EIGHT____EIGHT____FIVE____ZERO__